One subsystem of MegaModel for ASV00903 from 7 GCFs (ModelSEED/ProjectNotebooks), a genome-scale metabolic model of an organism or community that the file does not name: 14 reactions and 12 genes.
The model file names no subsystems; reactions are grouped by the subsystem or pathway that their identifiers have in BiGG, VMH, KEGG or MetaCyc, so a group may be only a fragment of its pathway.

1. glucose 6-phosphate dehydrogenase
   D-Glucose 6-phosphate + NADP+ -> 6-phospho-D-glucono-1,5-lactone + H+ + NADPH  (cytosol)
   Genes: LCK_RS00265

2. beta-D-Glucose-6-phosphateNADP+ 1-oxoreductase, EC 1.1.1.49
   beta-D-glucose 6-phosphate + NADP+ <-> 6-phospho-D-glucono-1,5-lactone + H+ + NADPH  (cytosol)
   Genes: LCK_RS00265

3. 6-Phosphogluconolactonase, EC 3.1.1.31
   6-phospho-D-glucono-1,5-lactone + H2O -> 6-Phospho-D-gluconate + H+  (cytosol)
   Genes: LCK_RS03905 or LCK_RS05525

4. 6-phosphogluconate dehydratase, EC 4.2.1.12
   6-Phospho-D-gluconate -> 2-Dehydro-3-deoxy-D-gluconate 6-phosphate + H2O  (cytosol)

5. 2-dehydro-3-deoxy-phosphogluconate aldolase, EC 4.1.2.14
   2-Dehydro-3-deoxy-D-gluconate 6-phosphate -> Glyceraldehyde 3-phosphate + Pyruvate  (cytosol)

6. Transketolase, EC 2.2.1.1
   alpha-D-Ribose 5-phosphate + D-xylulose 5-phosphate(2-) <-> Sedoheptulose 7-phosphate + Glyceraldehyde 3-phosphate  (cytosol)
   Genes: LCK_RS03600

7. Transketolase, EC 2.2.1.1
   D-Erythrose 4-phosphate + D-xylulose 5-phosphate(2-) <-> D-Fructose 6-phosphate + Glyceraldehyde 3-phosphate  (cytosol)
   Genes: LCK_RS03600

8. Phosphogluconate Dehydrogenase, EC 1.1.1.351, 1.1.1.44
   6-Phospho-D-gluconate + NADP+ -> CO2 + NADPH + D-ribulose 5-phosphate(2-)  (cytosol)
   Genes: LCK_RS04760 or LCK_RS02435

9. Ribulose 5-Phosphate 3-Epimerase, EC 5.1.3.1
   D-ribulose 5-phosphate(2-) <-> D-xylulose 5-phosphate(2-)  (cytosol)
   Genes: LCK_RS02695

10. D-Xylulose 5-phosphate D-glyceraldehyde-3-phosphate-lyase, EC 4.1.2.22
   phosphate + D-xylulose 5-phosphate(2-) -> Acetyl phosphate + Glyceraldehyde 3-phosphate + H2O  (cytosol)
   Genes: LCK_RS00905

11. Ribose-5-Phosphate Isomerase, EC 5.3.1.6
   alpha-D-Ribose 5-phosphate <-> D-ribulose 5-phosphate(2-)  (cytosol)
   Genes: LCK_RS03000 or LCK_RS00800

12. phosphogluconate dehydrogenase, NAD-dependent
   6-Phospho-D-gluconate + NAD+ -> CO2 + NADH + D-ribulose 5-phosphate(2-)  (cytosol)
   Genes: LCK_RS04760 or LCK_RS02435

13. alpha-D-Glucose 6-phosphate ketol-isomerase, EC 5.3.1.9
   D-Glucose 6-phosphate <-> beta-D-glucose 6-phosphate  (cytosol)
   Genes: LCK_RS01385

14. D-Ribulokinase, EC 2.7.1.47
   D-ribulose + ATP -> ADP + H+ + D-ribulose 5-phosphate(2-)  (cytosol)
   Genes: LCK_RS06050

Genes: LCK_RS00265, LCK_RS01385, LCK_RS04760, LCK_RS02435, LCK_RS03905, LCK_RS05525, LCK_RS06050, LCK_RS02695, LCK_RS03000, LCK_RS00800, LCK_RS03600, LCK_RS00905

Subsystem: Pentose phosphate pathway